A KEGG organism pathway
Organism: Wolbachia endosymbiont of Ostrinia scapulalis (Prokaryotes > Bacteria > Alphaproteobacteria > Wolbachia)
Derived from the reference map by orthology, which does not show that the pathway is active here.

Genes:
M1L26_000020: cysteine desulfurase [K04487; EC 2.8.1.7]
M1L26_001235: IscS subfamily cysteine desulfurase [K04487; EC 2.8.1.7]
mnmA (M1L26_001108): tRNA 2-thiouridine(34) synthase MnmA [K00566; EC 2.8.1.13]

This pathway is Sulfur relay system - Wolbachia endosymbiont of Ostrinia scapulalis.
KEGG pathway wek04122
Class: Genetic Information Processing > Folding, sorting and degradation
